# Cardiolipin Biosynthesis CL(a-13:0/a-15:0/18:2(9Z,11Z)/i-16:0)[rac] (SMP0411450)

Organism: Mus musculus
Category: Metabolite Pathway / Metabolic

## Summary
Cardiolipin (CL) is an important component of the inner mitochondrial membrane where it constitutes about 20% of the total lipid composition. It is essential for the optimal function of numerous enzymes that are involved in mitochondrial energy metabolism (Wikipedia). Cardiolipin biosynthesis occurs mainly in the mitochondria, but there also exists an alternative synthesis route for CDP-diacylglycerol that takes place in the endoplasmic reticulum. This second route may supplement this pathway. All membrane-localized enzymes are coloured dark green in the image. First, dihydroxyacetone phosphate (or glycerone phosphate) from glycolysis is used by the cytosolic enzyme glycerol-3-phosphate dehydrogenase [NAD(+)] to synthesize sn-glycerol 3-phosphate. Second, the mitochondrial outer membrane enzyme glycerol-3-phosphate acyltransferase esterifies an acyl-group to the sn-1 position of sn-glycerol 3-phosphate to form 1-acyl-sn-glycerol 3-phosphate (lysophosphatidic acid or LPA). Third, the enzyme 1-acyl-sn-glycerol-3-phosphate acyltransferase converts LPA into phosphatidic acid (PA or 1,2-diacyl-sn-glycerol 3-phosphate) by esterifying an acyl-group to the sn-2 position of the glycerol backbone. PA is then transferred to the inner mitochondrial membrane to continue cardiolipin synthesis. Fourth, magnesium-dependent phosphatidate cytidylyltransferase catalyzes the conversion of PA into CDP-diacylglycerol. Fifth, CDP-diacylglycerol--glycerol-3-phosphate 3-phosphatidyltransferase synthesizes phosphatidylglycerophosphate (PGP). Sixth, phosphatidylglycerophosphatase and protein-tyrosine phosphatase dephosphorylates PGP to form phosphatidylglycerol (PG). Last, cardiolipin synthase catalyzes the synthesis of cardiolipin by transferring a phosphatidyl group from a second CDP-diacylglycerol to PG. It requires a divalent metal cation cofactor.

## Proteins
Glycerol-3-phosphate dehydrogenase [NAD(+)], cytoplasmic (Gpd1, P13707); Glycerol-3-phosphate dehydrogenase [NAD(+)], cytoplasmic (Gpd1, Q5DTS5); 1-Acyl-sn-glycerol-3-phosphate acyltransferase epsilon (Agpat5, Q9D1E8); 1-acyl-sn-glycerol-3-phosphate acyltransferase epsilon (Agpat5, Q8CGN6); Phosphatidate cytidylyltransferase 2 (Cds2, Q99L43); Phosphatidate cytidylyltransferase 2 (Cds2, Q6NSU1); CDP-diacylglycerol--glycerol-3-phosphate 3-phosphatidyltransferase, mitochondrial (Pgs1, Q8BHF7); CDP-diacylglycerol--glycerol-3-phosphate 3-phosphatidyltransferase, mitochondrial (Pgs1, Q8R4R7); Phosphatidylglycerophosphatase and protein-tyrosine phosphatase 1 (Ptpmt1, Q66GT5); Phosphatidylglycerophosphatase and protein-tyrosine phosphatase 1 (Ptpmt1, Q9D622); Glycerol-3-phosphate acyltransferase; Cardiolipin synthase

## Genes in the diagram
Gpam, Crls1

## Metabolites
Anteisopentadecanoyl-CoA; Anteisotridecanoyl-CoA; CDP-DG(18:2(9Z,11Z)/i-16:0); CDP-DG(a-13:0/a-15:0); Coenzyme A; Cytidine monophosphate; Cytidine triphosphate; Dihydroxyacetone phosphate; Glycerol 3-phosphate; Hydrogen Ion; LysoPA(a-13:0/0:0); NAD; NADH; PA(a-13:0/a-15:0); PG(16:0/16:0); PGP(a-13:0/a-15:0); Phosphate; Pyrophosphate; Water

## Reactions among these elements
1. Dihydroxyacetone phosphate + NADH => Glycerol 3-phosphate + NAD; catalysed by Glycerol-3-phosphate dehydrogenase [NAD(+)], cytoplasmic (Gpd1)
2. Anteisotridecanoyl-CoA + Glycerol 3-phosphate => Coenzyme A + LysoPA(a-13:0/0:0); catalysed by Glycerol-3-phosphate acyltransferase
3. LysoPA(a-13:0/0:0) + Anteisopentadecanoyl-CoA => PA(a-13:0/a-15:0) + Coenzyme A; catalysed by 1-Acyl-sn-glycerol-3-phosphate acyltransferase epsilon
4. Cytidine triphosphate + PA(a-13:0/a-15:0) => Pyrophosphate + CDP-DG(a-13:0/a-15:0); catalysed by Phosphatidate cytidylyltransferase 2
5. CDP-DG(a-13:0/a-15:0) + Glycerol 3-phosphate => PGP(a-13:0/a-15:0) + Cytidine monophosphate; catalysed by CDP-diacylglycerol--glycerol-3-phosphate 3-phosphatidyltransferase, mitochondrial

## References
PMID 3027100, PMID 3755721, PMID 3015943, PMID 1721057, PMID 16682971, PMID 16141072